Urea cycle in Bacillus cereus BAG1X1 2
Subsystem of AGORA2 Bacillus cereus BAG1X1 2, a genome-scale metabolic model of Bacillus cereus BAG1X1 2, version 2.01. It holds 10 reactions and 18 genes.

reaction | equation | compartment | EC | gene rule | PMID
N-acetylglutamate synthase | Acetyl-CoA + L-glutamate -> N-acetyl-L-glutamate(2-) + CoA + H+ | cytosol | 2.3.1.1 | 1053171.3.3429_19_1.peg or 1053171.3.3429_19_1.peg | -
Acetylornithine deacetylase, reversible | N(2)-acetyl-L-ornithine + H2O <-> Acetate + Ornithine | cytosol | 3.5.1.14, 3.5.1.16 | 1053171.3.3427_8.peg or 1053171.3.5022_14.peg | -
Glycine Amidinotransferase, Cytosolic | L-arginine + Glycine <-> guanidinoacetic acid + Ornithine | cytosol | 2.1.4.1 | ICE_RS12945 or ICE_RS27695 | -
ornithine carbamoyltransferase | Carbamoyl phosphate + Ornithine <-> L-citrulline + H+ + phosphate | cytosol | 2.1.3.3 | 1053171.3.3426_21.peg or 1053171.3.4971_21.peg | -
L Citrulline N5 carbamoyldihydrolase | L-citrulline + H2O + 2 H+ -> CO2 + Ammonium + Ornithine | cytosol | - | ICE_RS07695 or WP_000285227.1 or WP_000337600.1 or ICE_RS01450 | -
Ornithine Decarboxylase | H+ + Ornithine -> CO2 + Putrescine | cytosol | 4.1.1.17 | WP_000280643.1 or ICE_RS03335 | -
Spermidine Synthase | S-Adenosylmethioninamine + Putrescine -> 5-Methylthioadenosine + H+ + Spermidine | cytosol | 2.5.1.16 | WP_000424696.1 or ICE_RS22800 | -
N-acetyl-g-glutamyl-phosphate reductase | 2-acetamido-5-oxopentanoate + NADP+ + phosphate <-> N-acetyl-L-gamma-glutamyl phosphate(3-) + H+ + NADPH | cytosol | 1.2.1.38 | 1053171.3.3428_5.peg | -
Arginase | L-arginine + H2O -> Ornithine + Urea | cytosol | 3.5.3.1 | WP_000711581.1 or ICE_RS25385 | -
L-Glutamate 5-Semialdehyde Dehydratase (Spontaneous) | L-Glutamate 5-semialdehyde -> 1-Pyrroline-5-carboxylate + H2O + H+ | cytosol | - | - | -

Genes: 1053171.3.3429_19_1.peg, 1053171.3.3427_8.peg, 1053171.3.5022_14.peg, 1053171.3.3428_5.peg, WP_000711581.1, ICE_RS25385, ICE_RS07695, WP_000285227.1, WP_000337600.1, ICE_RS01450, ICE_RS12945, ICE_RS27695, 1053171.3.3426_21.peg, 1053171.3.4971_21.peg, WP_000280643.1, ICE_RS03335, WP_000424696.1, ICE_RS22800